combined_model (LewisLabUCSD/celegans_reconciliation): Oxidative phosphorylation
Organism: an organism or community that the file does not name
8 reactions and 98 genes.

1. NADH:ubiquinone oxidoreductase
   NADH [mitochondrion] + 5 H+ [mitochondrion] + Ubiquinone [mitochondrion] => 4 H+ [cytosol] + NAD+ [mitochondrion] + Ubiquinol [mitochondrion]
   Genes: (nduo-1 and nduo-2 and nduo-3 and nduo-4 and nduo-5 and nduo-6 and ndfl-4) and (F53F4.10 and (gas-1 or nduf-2.2) and nuo-2 and nuo-1 and nuo-5 and nduf-7 and T20H4.5 and lpd-5 and nduf-5 and nduf-6) and (F31D4.9 and Y63D3A.7 and C33A12.1 and nuo-3 and F45H10.3 and Y54F10AM.5 and Y53G8AL.2 and nuo-4 and (F37C12.3 or Y56A3A.19) and C34B2.8) and (F44G4.2 and C18E9.4 and nuo-6 and C25H3.9 and ZK809.3 and D2030.4 and Y51H1A.3 and C16A3.5 and F59C6.5 and Y71H2AM.4 and F42G8.10)

2. ATP phosphohydrolase
   4 H+ [cytosol] + ADP [mitochondrion] + Phosphate [mitochondrion] => H2O [mitochondrion] + 3 H+ [mitochondrion] + ATP [mitochondrion]
   Genes: ((H28O16.1 or T26E3.7) and atp-2 and Y69A2AR.18 and F58F12.1 and (hpo-18 or R05D3.6 or ZC262.5) and atp-3 and atp-6 and (asb-2 or asb-1) and Y82E9BR.3 and atp-5 and R04F11.2 and R53.4 and (asg-2 or asg-1)) and (vha-13 and (vha-12 or spe-5) and vha-11 and vha-14 and vha-8 and vha-9 and vha-10 and (vha-18 or vha-15) and (vha-7 or vha-5 or vha-6 or unc-32) and (vha-2 or vha-1 or vha-4 or vha-3) and vha-17 and vha-19)

3. ATP phosphohydrolase
   3 H+ [cytosol] + ADP [mitochondrion] + Phosphate [mitochondrion] => H2O [mitochondrion] + 2 H+ [mitochondrion] + ATP [mitochondrion]
   Genes: ((H28O16.1 or T26E3.7) and atp-2 and Y69A2AR.18 and F58F12.1 and (hpo-18 or R05D3.6 or ZC262.5) and atp-3 and atp-6 and (asb-2 or asb-1) and Y82E9BR.3 and atp-5 and R04F11.2 and R53.4 and (asg-2 or asg-1)) and (vha-13 and (vha-12 or spe-5) and vha-11 and vha-14 and vha-8 and vha-9 and vha-10 and (vha-18 or vha-15) and (vha-7 or vha-5 or vha-6 or unc-32) and (vha-2 or vha-1 or vha-4 or vha-3) and vha-17 and vha-19) Closed in the default model.

4. NADH:ubiquinone oxidoreductase
   H+ [cytosol] + NADH [mitochondrion] + Ubiquinone [mitochondrion] => NAD+ [mitochondrion] + Ubiquinol [mitochondrion]
   Genes: (nduo-1 and nduo-2 and nduo-3 and nduo-4 and nduo-5 and nduo-6 and ndfl-4) and (F53F4.10 and (gas-1 or nduf-2.2) and nuo-2 and nuo-1 and nuo-5 and nduf-7 and T20H4.5 and lpd-5 and nduf-5 and nduf-6) and (F31D4.9 and Y63D3A.7 and C33A12.1 and nuo-3 and F45H10.3 and Y54F10AM.5 and Y53G8AL.2 and nuo-4 and (F37C12.3 or Y56A3A.19) and C34B2.8) and (F44G4.2 and C18E9.4 and nuo-6 and C25H3.9 and ZK809.3 and D2030.4 and Y51H1A.3 and C16A3.5 and F59C6.5 and Y71H2AM.4 and F42G8.10)

5. NADH:ubiquinone oxidoreductase
   NADH + H+ + Ubiquinone => NAD+ + Ubiquinol  (mitochondrion)
   Genes: (nduo-1 and nduo-2 and nduo-3 and nduo-4 and nduo-5 and nduo-6 and ndfl-4) and (F53F4.10 and (gas-1 or nduf-2.2) and nuo-2 and nuo-1 and nuo-5 and nduf-7 and T20H4.5 and lpd-5 and nduf-5 and nduf-6) and (F31D4.9 and Y63D3A.7 and C33A12.1 and nuo-3 and F45H10.3 and Y54F10AM.5 and Y53G8AL.2 and nuo-4 and (F37C12.3 or Y56A3A.19) and C34B2.8) and (F44G4.2 and C18E9.4 and nuo-6 and C25H3.9 and ZK809.3 and D2030.4 and Y51H1A.3 and C16A3.5 and F59C6.5 and Y71H2AM.4 and F42G8.10)

6. NADH:rhodoquinone oxidoreductase
   NADH [mitochondrion] + 5 H+ [mitochondrion] + Rhodoquinone-9 [mitochondrion] => 4 H+ [cytosol] + NAD+ [mitochondrion] + Rhodoquinonol-9 [mitochondrion]
   Genes: (nduo-1 and nduo-2 and nduo-3 and nduo-4 and nduo-5 and nduo-6 and ndfl-4) and (F53F4.10 and (gas-1 or nduf-2.2) and nuo-2 and nuo-1 and nuo-5 and nduf-7 and T20H4.5 and lpd-5 and nduf-5 and nduf-6) and (F31D4.9 and Y63D3A.7 and C33A12.1 and nuo-3 and F45H10.3 and Y54F10AM.5 and Y53G8AL.2 and nuo-4 and (F37C12.3 or Y56A3A.19) and C34B2.8) and (F44G4.2 and C18E9.4 and nuo-6 and C25H3.9 and ZK809.3 and D2030.4 and Y51H1A.3 and C16A3.5 and F59C6.5 and Y71H2AM.4 and F42G8.10)

7. Ubiquinol:ferricytochrome-c oxidoreductase
   2 H+ [mitochondrion] + Ubiquinol [mitochondrion] + 2 Ferricytochrome c [mitochondrion] <=> 4 H+ [cytosol] + Ubiquinone [mitochondrion] + 2 Ferrocytochrome C [mitochondrion]
   Genes: isp-1 and ctb-1 and cyc-1 and (ucr-2.3 or ucr-2.1 or ucr-2.2) and T27E9.2 and T02H6.11 and (F45H10.2 or R07E4.3) and F57B10.14

8. Ferrocytochrome-c:oxygen oxidoreductase
   8 H+ [mitochondrion] + 4 Ferrocytochrome C [mitochondrion] + O2 [mitochondrion] => 4 H+ [cytosol] + 2 H2O [mitochondrion] + 4 Ferricytochrome c [mitochondrion]
   Genes: (ctc-1 and ctc-2 and ctc-3) and cco-1 and cco-2 and tag-174 and Y71H2AM.5 and F29C4.2 and F26E4.6

Genes: nduo-1, nduo-2, nduo-3, nduo-4, nduo-5, nduo-6, ndfl-4, F53F4.10, gas-1, nduf-2.2, nuo-2, nuo-1, nuo-5, nduf-7, T20H4.5, lpd-5, nduf-5, nduf-6, F31D4.9, Y63D3A.7, C33A12.1, nuo-3, F45H10.3, Y54F10AM.5, Y53G8AL.2, nuo-4, F37C12.3, Y56A3A.19, C34B2.8, F44G4.2, C18E9.4, nuo-6, C25H3.9, ZK809.3, D2030.4, Y51H1A.3, C16A3.5, F59C6.5, Y71H2AM.4, F42G8.10, isp-1, ctb-1, cyc-1, ucr-2.3, ucr-2.1, ucr-2.2, T27E9.2, T02H6.11, F45H10.2, R07E4.3, F57B10.14, ctc-1, ctc-2, ctc-3, cco-1, cco-2, tag-174, Y71H2AM.5, F29C4.2, F26E4.6, H28O16.1, T26E3.7, atp-2, Y69A2AR.18, F58F12.1, hpo-18, R05D3.6, ZC262.5, atp-3, atp-6, asb-2, asb-1, Y82E9BR.3, atp-5, R04F11.2, R53.4, asg-2, asg-1, vha-13, vha-12, spe-5, vha-11, vha-14, vha-8, vha-9, vha-10, vha-18, vha-15, vha-7, vha-5, vha-6, unc-32, vha-2, vha-1, vha-4, vha-3, vha-17, vha-19